A KEGG organism pathway
Organism: Methylobacterium sp. AMS5 (Prokaryotes > Bacteria > Alphaproteobacteria > Methylobacterium)
Derived from the reference map by orthology, which does not show that the pathway is active here.

Reaction sequence 1:
Step 1: UDP-glucose => UDP-glucuronate. UDP-glucose + H2O + 2 NAD+ <=> UDP-glucuronate + 2 NADH + 2 H+ (R00286, EC 1.1.1.22). Catalysed by UDPglucose 6-dehydrogenase: Y590_09060, Y590_14690.
Step 2: UDP-glucuronate <=> UDP-D-galacturonate (R01385, EC 5.1.3.6). Catalysed by UDP-glucuronate 4-epimerase: Y590_14685.

Further reactions:
* L-Gulonate <=> L-Gulono-1,4-lactone. L-Gulono-1,4-lactone + H2O <=> L-Gulonate (R02933, EC 3.1.1.17). Catalysed by gluconolactonase: Y590_02100.
* GDP-mannose <=> GDP-L-galactose (R00889, EC 5.1.3.18). Catalysed by GDP-D-mannose 3', 5'-epimerase: Y590_20590.
* 5-Dehydro-4-deoxy-D-glucarate <=> 2-Hydroxy-3-oxopropanoate + Pyruvate. 5-Dehydro-4-deoxy-D-glucarate <=> Pyruvate + 2-Hydroxy-3-oxopropanoate (R02754, EC 4.1.2.20). Catalysed by 2-dehydro-3-deoxyglucarate aldolase: Y590_08030.
* 2-Hydroxy-3-oxopropanoate + Pyruvate <=> 2-Dehydro-3-deoxy-D-glucarate (R03277, EC 4.1.2.20). Catalysed by 2-dehydro-3-deoxyglucarate aldolase: Y590_08030.
* GDP-mannose <=> GDP-L-gulose (R07672, EC 5.1.3.18). Catalysed by GDP-D-mannose 3', 5'-epimerase: Y590_20590.
* GDP-L-gulose <=> GDP-L-galactose (R07673, EC 5.1.3.-). Catalysed by GDP-D-mannose 3', 5'-epimerase: Y590_20590.

This pathway is Ascorbate and aldarate metabolism - Methylobacterium sp. AMS5.
KEGG pathway meta00053
Class: Metabolism > Carbohydrate metabolism

Modules complete in this genome:
* UDP-GlcA/GalA biosynthesis, UDP-Glc => UDP-GlcA => UDP-GalA (M00999)
